Edwardsiella_ictaluri_Metacyc (JunGeng/Microbiota-D3): pyrimidine deoxyribonucleotides biosynthesis from CTP
Organism: Edwardsiella ictaluri
5 reactions and 5 genes.

reaction | equation | compartment | EC | gene rule | PMID
CDPREDUCT-RXN: CDP reductase | CDP + Red-Thioredoxin → dCDP + Ox-Thioredoxin + H2O | system | 1.17.4.1 | nrdB [WP_015871909.1] | -
DCDPKIN-RXN: dCDP kinase | ATP + dCDP → ADP + dCTP | system | 2.7.4.6 | adk [WP_015870511.1] or ndk [WP_015872411.1] | -
THYMIDYLATESYN-RXN: dTMP synthase;thymidylate synthase;5,10-methylenetetrahydrofolate:dUMP C-methyltransferase | dUMP + (-)CH2H4folate → DIHYDROFOLATE-GLU-N + dTMP | system | 2.1.1.45 | thyA [WP_015870215.1] | -
DTMPKI-RXN: thymidylate kinase;dTMP kinase | ATP + dTMP → ADP + dTDP | system | 2.7.4.12, 2.7.4.13, 2.7.4.9 | tmk [WP_015871653.1] | -
DTDPKIN-RXN: dTDP kinase | ATP + dTDP → ADP + dTTP | system | 2.7.4.6 | adk [WP_015870511.1] or ndk [WP_015872411.1] | -

Genes: tmk, adk, ndk, nrdB, thyA